# Cardiolipin Biosynthesis CL(i-13:0/a-21:0/a-25:0/i-16:0) (SMP0056334, PW057252)

Organism: Homo sapiens
Category: Disease

## Summary
Cardiolipin (CL) is an important component of the inner mitochondrial membrane where it constitutes about 20% of the total lipid composition. It is essential for the optimal function of numerous enzymes that are involved in mitochondrial energy metabolism. (Wikipedia) Cardiolipin biosynthesis occurs mainly in the mitochondria, but there also exists an alternative synthesis route for CDP-diacylglycerol that takes place in the endoplasmic reticulum. This second route may supplement this pathway. All membrane-localized enzymes are coloured dark green in the image. First, dihydroxyacetone phosphate (or glycerone phosphate) from glycolysis is used by the cytosolic enzyme glycerol-3-phosphate dehydrogenase [NAD(+)] to synthesize sn-glycerol 3-phosphate. Second, the mitochondrial outer membrane enzyme glycerol-3-phosphate acyltransferase esterifies an acyl-group to the sn-1 position of sn-glycerol 3-phosphate to form 1-acyl-sn-glycerol 3-phosphate (lysophosphatidic acid or LPA). Third, the enzyme 1-acyl-sn-glycerol-3-phosphate acyltransferase converts LPA into phosphatidic acid (PA or 1,2-diacyl-sn-glycerol 3-phosphate) by esterifying an acyl-group to the sn-2 position of the glycerol backbone. PA is then transferred to the inner mitochondrial membrane to continue cardiolipin synthesis. Fourth, magnesium-dependent phosphatidate cytidylyltransferase catalyzes the conversion of PA into CDP-diacylglycerol. Fifth, CDP-diacylglycerol--glycerol-3-phosphate 3-phosphatidyltransferase synthesizes phosphatidylglycerophosphate (PGP). Sixth, phosphatidylglycerophosphatase and protein-tyrosine phosphatase dephosphorylates PGP to form phosphatidylglycerol (PG). Last, cardiolipin synthase catalyzes the synthesis of cardiolipin by transferring a phosphatidyl group from a second CDP-diacylglycerol to PG. It requires a divalent metal cation cofactor. Newly synthesized cardiolipins undergo remodeling, a process carried out by the enzyme tafazzin. A mutated tafazzin gene disrupts this post-synthetic remodeling and causes Barth syndrome (BTHS), an X-linked human disease (PMID: 16973164). BTHS patients seem to lack acyl specificity and consequently, many potential cardiolipin species can exist (PMID: 16226238).

## Reactions and transport
1. NADH + Dihydroxyacetone phosphate + Hydrogen Ion => NAD + Glycerol 3-phosphate; enzyme: Glycerol-3-phosphate dehydrogenase [NAD(+)], cytoplasmic (GPD1)
2. Isotridecanoyl-CoA + Glycerol 3-phosphate => Coenzyme A + LPA(i-13:0/0:0); enzyme: Glycerol-3-phosphate acyltransferase 1, mitochondrial (GPAM)
3. LPA(i-13:0/0:0) + Anteisoheneicosanoyl-CoA => Coenzyme A + PA(i-13:0/a-21:0); enzyme: 1-acyl-sn-glycerol-3-phosphate acyltransferase epsilon (AGPAT5)
4. Cytidine triphosphate + PA(i-13:0/a-21:0) => Pyrophosphate + CDP-DG(i-13:0/a-21:0); enzyme: Phosphatidate cytidylyltransferase 2 (CDS2); EC 2.7.7.41
5. CDP-DG(i-13:0/a-21:0) + Glycerol 3-phosphate => Cytidine monophosphate + PGP(i-13:0/a-21:0); enzyme: CDP-diacylglycerol--glycerol-3-phosphate 3-phosphatidyltransferase, mitochondrial (PGS1); EC 2.7.8.5
6. PGP(i-13:0/a-21:0) + Water => PG(i-13:0/a-21:0) + Phosphate; enzyme: Phosphatidylglycerophosphatase and protein-tyrosine phosphatase 1 (PTPMT1)
7. CDP-DG(a-25:0/i-16:0) + PG(i-13:0/a-21:0) => Cytidine monophosphate + CL(i-13:0/a-21:0/a-25:0/i-16:0); enzyme: Cardiolipin synthase (CRLS1)

## Linked pathways
Glycolysis via Dihydroxyacetone phosphate

## Proteins
Phosphatidate cytidylyltransferase 2 (CDS2, O95674); Cardiolipin synthase (CRLS1, Q9UJA2); CDP-diacylglycerol--glycerol-3-phosphate 3-phosphatidyltransferase, mitochondrial (PGS1, Q32NB8); Glycerol-3-phosphate acyltransferase 1, mitochondrial (GPAM, Q9HCL2); Glycerol-3-phosphate dehydrogenase [NAD(+)], cytoplasmic (GPD1, P21695); Phosphatidylglycerophosphatase and protein-tyrosine phosphatase 1 (PTPMT1, Q8WUK0); 1-acyl-sn-glycerol-3-phosphate acyltransferase epsilon (AGPAT5, Q9NUQ2)

## Metabolites
Anteisoheneicosanoyl-CoA; CDP-DG(a-25:0/i-16:0); CDP-DG(i-13:0/a-21:0); CL(i-13:0/a-21:0/a-25:0/i-16:0); Coenzyme A; Cytidine monophosphate; Cytidine triphosphate; Dihydroxyacetone phosphate; Glycerol 3-phosphate; Hydrogen Ion; Isotridecanoyl-CoA; LPA(i-13:0/0:0); NAD; NADH; PA(i-13:0/a-21:0); PG(i-13:0/a-21:0); PGP(i-13:0/a-21:0); Phosphate; Pyrophosphate; Water

## References
PMID 16678169, PMID 21173190, PMID 22409430, PMID 18238778, PMID 16460752, PMID 24549054, PMID 7772607, PMID 14702039, PMID 17974005